Purine and Pyrimidine Biosynthesis in an organism or community that the file does not name
Subsystem of E_lenta (cdanielmachado/carveme_paper), a genome-scale metabolic model of an organism or community that the file does not name. It holds 23 reactions and 22 genes.
The model file names no subsystems; reactions are grouped by the subsystem or pathway that their identifiers have in BiGG, VMH, KEGG or MetaCyc, so a group may be only a fragment of its pathway.

1. Adenylosuccinate synthase, EC 6.3.4.4
   L-Aspartate + GTP + IMP -> N6-(1,2-Dicarboxyethyl)-AMP + GDP + 2 H+ + Phosphate  (cytosol)
   Genes: ACV54029_1

2. Adenylsuccinate lyase, EC 4.3.2.2
   N6-(1,2-Dicarboxyethyl)-AMP <-> AMP + Fumarate  (cytosol)
   Genes: ACV54248_1

3. Adenylosuccinate lyase, EC 4.3.2.2
   (S)-2-[5-Amino-1-(5-phospho-D-ribosyl)imidazole-4-carboxamido]succinate <-> 5-Amino-1-(5-Phospho-D-ribosyl)imidazole-4-carboxamide + Fumarate  (cytosol)
   Genes: ACV54248_1

4. Phosphoribosylaminoimidazolecarboxamide formyltransferase, EC 2.1.2.3
   10-Formyltetrahydrofolate + 5-Amino-1-(5-Phospho-D-ribosyl)imidazole-4-carboxamide <-> 5-Formamido-1-(5-phospho-D-ribosyl)imidazole-4-carboxamide + 5,6,7,8-Tetrahydrofolate  (cytosol)
   Genes: ACV54707_1

5. IMP cyclohydrolase, EC 3.5.4.10
   H2O + IMP <-> 5-Formamido-1-(5-phospho-D-ribosyl)imidazole-4-carboxamide  (cytosol)
   Genes: ACV54707_1

6. Phosphoribosylglycinamide formyltransferase, EC 2.1.2.2
   10-Formyltetrahydrofolate + N1-(5-Phospho-D-ribosyl)glycinamide <-> N2-Formyl-N1-(5-phospho-D-ribosyl)glycinamide + H+ + 5,6,7,8-Tetrahydrofolate  (cytosol)
   Genes: ACV54705_1

7. Phosphoribosylformylglycinamidine synthase, EC 6.3.5.3
   ATP + N2-Formyl-N1-(5-phospho-D-ribosyl)glycinamide + L-Glutamine + H2O -> ADP + 2-(Formamido)-N1-(5-phospho-D-ribosyl)acetamidine + L-Glutamate + H+ + Phosphate  (cytosol)
   Genes: ACV54254_1

8. Phosphoribosylaminoimidazole synthase, EC 6.3.3.1
   ATP + 2-(Formamido)-N1-(5-phospho-D-ribosyl)acetamidine -> ADP + 5-amino-1-(5-phospho-D-ribosyl)imidazole + 2 H+ + Phosphate  (cytosol)
   Genes: ACV54704_1

9. Phosphoribosylaminoimidazole carboxylase, EC 6.3.4.18
   5-amino-1-(5-phospho-D-ribosyl)imidazole + ATP + Bicarbonate -> 5-phosphoribosyl-5-carboxyaminoimidazole + ADP + H+ + Phosphate  (cytosol)
   Genes: ACV55183_1

10. Phosphoribosylaminoimidazole carboxylase (mutase rxn), EC 5.4.99.18
   5-amino-1-(5-phospho-D-ribosyl)imidazole-4-carboxylate <-> 5-phosphoribosyl-5-carboxyaminoimidazole  (cytosol)
   Genes: ACV55183_1

11. Aspartate carbamoyltransferase, EC 2.1.3.2
   L-Aspartate + Carbamoyl phosphate -> N-Carbamoyl-L-aspartate + H+ + Phosphate  (cytosol)
   Genes: ACV55640_1

12. Dihydroorotase, EC 3.5.2.3
   (S)-Dihydroorotate + H2O <-> N-Carbamoyl-L-aspartate + H+  (cytosol)
   Genes: ACV55639_1

13. CTP synthase (glutamine), EC 6.3.4.2
   ATP + L-Glutamine + H2O + UTP -> ADP + CTP + L-Glutamate + 2 H+ + Phosphate  (cytosol)
   Genes: ACV56069_1

14. Dihydroorotic acid (menaquinone-8)
   (S)-Dihydroorotate + Menaquinone 8 -> Menaquinol 8 + Orotate  (cytosol)
   Genes: ACV55631_1 and ACV55632_1

15. Orotate phosphoribosyltransferase, EC 2.4.2.10
   Orotidine 5'-phosphate + Diphosphate <-> Orotate + 5-Phospho-alpha-D-ribose 1-diphosphate  (cytosol)
   Genes: ACV54278_1

16. Glutamine phosphoribosyldiphosphate amidotransferase, EC 2.4.2.14
   L-Glutamine + H2O + 5-Phospho-alpha-D-ribose 1-diphosphate -> L-Glutamate + Diphosphate + 5-Phospho-beta-D-ribosylamine  (cytosol)
   Genes: ACV54703_1 or ACV55053_1

17. Phosphoribosylglycinamide synthase, EC 6.3.4.13
   ATP + Glycine + 5-Phospho-beta-D-ribosylamine <-> ADP + N1-(5-Phospho-D-ribosyl)glycinamide + H+ + Phosphate  (cytosol)
   Genes: ACV54030_1

18. GAR transformylase-T, EC 2.1.2.-
   ATP + Formate + N1-(5-Phospho-D-ribosyl)glycinamide -> ADP + N2-Formyl-N1-(5-phospho-D-ribosyl)glycinamide + H+ + Phosphate  (cytosol)
   Genes: ACV56386_1

19. IMP dehydrogenase, EC 1.1.1.205
   H2O + IMP + NAD+ -> H+ + NADH + Xanthosine 5'-phosphate  (cytosol)
   Genes: ACV54396_1

20. GMP synthase, EC 6.3.5.2
   ATP + Ammonium + Xanthosine 5'-phosphate -> AMP + GMP + 2 H+ + Diphosphate  (cytosol)
   Genes: ACV54914_1

21. GMP synthase, EC 6.3.5.2
   ATP + L-Glutamine + H2O + Xanthosine 5'-phosphate -> AMP + L-Glutamate + GMP + 2 H+ + Diphosphate  (cytosol)
   Genes: ACV54914_1

22. Orotidine-5'-phosphate decarboxylase, EC 4.1.1.23
   H+ + Orotidine 5'-phosphate -> CO2 + UMP  (cytosol)
   Genes: ACV55630_1

23. Phosphoribosylaminoimidazolesuccinocarboxamide synthase, EC 6.3.2.6
   5-amino-1-(5-phospho-D-ribosyl)imidazole-4-carboxylate + L-Aspartate + ATP -> (S)-2-[5-Amino-1-(5-phospho-D-ribosyl)imidazole-4-carboxamido]succinate + ADP + H+ + Phosphate  (cytosol)
   Genes: ACV54252_1 or ACV56803_1

Genes: ACV54248_1, ACV54029_1, ACV54707_1, ACV55183_1, ACV55640_1, ACV56069_1, ACV55631_1, ACV55632_1, ACV55639_1, ACV54705_1, ACV56386_1, ACV54703_1, ACV55053_1, ACV54914_1, ACV54396_1, ACV55630_1, ACV54278_1, ACV54030_1, ACV54704_1, ACV54252_1, ACV56803_1, ACV54254_1